# Cardiolipin Biosynthesis CL(8:0/i-12:0/i-16:0/25:0) (SMP0429855)

Organism: Mus musculus
Category: Metabolite Pathway / Metabolic

## Description
Cardiolipin (CL) is an important component of the inner mitochondrial membrane where it constitutes about 20% of the total lipid composition. It is essential for the optimal function of numerous enzymes that are involved in mitochondrial energy metabolism (Wikipedia). Cardiolipin biosynthesis occurs mainly in the mitochondria, but there also exists an alternative synthesis route for CDP-diacylglycerol that takes place in the endoplasmic reticulum. This second route may supplement this pathway. All membrane-localized enzymes are coloured dark green in the image. First, dihydroxyacetone phosphate (or glycerone phosphate) from glycolysis is used by the cytosolic enzyme glycerol-3-phosphate dehydrogenase [NAD(+)] to synthesize sn-glycerol 3-phosphate. Second, the mitochondrial outer membrane enzyme glycerol-3-phosphate acyltransferase esterifies an acyl-group to the sn-1 position of sn-glycerol 3-phosphate to form 1-acyl-sn-glycerol 3-phosphate (lysophosphatidic acid or LPA). Third, the enzyme 1-acyl-sn-glycerol-3-phosphate acyltransferase converts LPA into phosphatidic acid (PA or 1,2-diacyl-sn-glycerol 3-phosphate) by esterifying an acyl-group to the sn-2 position of the glycerol backbone. PA is then transferred to the inner mitochondrial membrane to continue cardiolipin synthesis. Fourth, magnesium-dependent phosphatidate cytidylyltransferase catalyzes the conversion of PA into CDP-diacylglycerol. Fifth, CDP-diacylglycerol--glycerol-3-phosphate 3-phosphatidyltransferase synthesizes phosphatidylglycerophosphate (PGP). Sixth, phosphatidylglycerophosphatase and protein-tyrosine phosphatase dephosphorylates PGP to form phosphatidylglycerol (PG). Last, cardiolipin synthase catalyzes the synthesis of cardiolipin by transferring a phosphatidyl group from a second CDP-diacylglycerol to PG. It requires a divalent metal cation cofactor.

## References
PMID 3027100, PMID 3755721, PMID 3015943, PMID 1721057, PMID 16682971, PMID 16141072